Bacterial chemotaxis - Pseudoalteromonas sp. Bsw20308
KEGG pathway pbw02030
Organism: Pseudoalteromonas sp. Bsw20308 (Prokaryotes > Bacteria > other Gammaproteobacteria > Pseudoalteromonas)
The steps and any description are KEGG's general ones. This genome's genes are matched to them by orthology.
Class: Cellular Processes > Cell motility

## Interactions and regulation (reference wiring, genes placed by orthology)
* D172_013330 [cheA]/D172_016550 [cheA] activates D172_008805 [cheY] group (D172_008805 [cheY], D172_013340 [cheY], D172_017315 [cheY], D172_016555 [cheY], D172_005440 [cheY]), D172_013325 [cheB]/D172_016525 [cheB] and D172_001010 [cheV]/D172_013555 [cheV] by phosphorylation.
* D172_013325 [cheB]/D172_016525 [cheB] activates and inhibits D172_020910 [mcp] group (D172_020910 [mcp], D172_005140 [mcp], D172_016415 [mcp], D172_016540 [mcp], D172_017485 [mcp], D172_018600 [mcp], D172_006545 [mcp], D172_006810 [mcp], D172_002250 [mcp], D172_004175 [mcp], D172_002540 [mcp], D172_004750 [mcp], D172_004825 [mcp], D172_013150 [mcp], D172_014835 [mcp], D172_015925 [mcp]) and D172_005550 [aer] by demethylation.
* D172_005550 [aer] activates the complex of D172_013300 [cheW]/D172_013305 [cheW]/D172_016545 [cheW] + D172_013330 [cheA]/D172_016550 [cheA].
* D172_020910 [mcp] group activates the complex of D172_013300 [cheW]/D172_013305 [cheW]/D172_016545 [cheW] + D172_013330 [cheA]/D172_016550 [cheA].
* D172_008805 [cheY] group acts indirectly on the complex of D172_013390 [fliN] + D172_013395 [fliM] + D172_013425 [fliG].
* The complex of D172_013390 [fliN] + D172_013395 [fliM] + D172_013425 [fliG] acts indirectly on the complex of motC/D172_014295 [motA] + motB/D172_013315 [motB].
* D172_016530 [cheD] activates D172_020910 [mcp] group and D172_005550 [aer].
* D172_013550 [cheR]/D172_016535 [cheR] activates and inhibits D172_020910 [mcp] group and D172_005550 [aer] by methylation.
* D172_013335 [cheZ] inhibits D172_008805 [cheY] group by dephosphorylation.
* D172_003195 [cheX] inhibits D172_008805 [cheY] group by dephosphorylation.
* D172_013390 [fliN] inhibits D172_008805 [cheY] group by dephosphorylation.

## Genes
* D172_020910: chemotaxis protein [K03406]
* D172_005140: chemotaxis protein [K03406]
* D172_016415: chemotaxis protein [K03406]
* D172_016540: chemotaxis protein [K03406]
* D172_017485: chemotaxis protein [K03406]
* D172_018600: chemotaxis protein [K03406]
* D172_006545: chemotaxis protein [K03406]
* D172_006810: chemotaxis protein [K03406]
* D172_002250: hemolysin secretion protein [K03406]
* D172_004175: chemotaxis protein [K03406]
* D172_002540: chemotaxis protein [K03406]
* D172_004750: chemotaxis protein [K03406]
* D172_004825: chemotaxis protein [K03406]
* D172_013150: chemotaxis protein [K03406]
* D172_014835: chemotaxis protein [K03406]
* D172_015925: chemotaxis protein [K03406]
* D172_005550: chemotaxis protein [K03776]
* D172_013330: chemotaxis protein CheA [K03407; EC 2.7.13.3]
* D172_016550: chemotaxis protein CheA [K03407; EC 2.7.13.3]
* D172_013300: chemotaxis protein CheW [K03408]
* D172_013305: chemotaxis protein CheW [K03408]
* D172_016545: chemotaxis protein CheW [K03408]
* D172_008805: two-component system response regulator [K03413]
* D172_013340: histidine kinase [K03413]
* D172_017315: two-component system response regulator [K03413]
* D172_016555: Fis family transcriptional regulator [K03413]
* D172_005440: two-component system response regulator [K03413]
* D172_013335: protein phosphatase [K03414]
* D172_003195: chemotaxis protein CheX [K03409]
* D172_013325: chemotaxis response regulator protein-glutamate methylesterase [K03412; EC 3.1.1.61, 3.5.1.44]
* D172_016525: chemotaxis response regulator protein-glutamate methylesterase [K03412; EC 3.1.1.61, 3.5.1.44]
* D172_001010: chemotaxis protein CheW [K03415]
* D172_013555: chemotaxis protein CheW [K03415]
* D172_016530: chemotaxis protein CheD [K03411; EC 3.5.1.44]
* D172_013550: chemotaxis protein CheR [K00575; EC 2.1.1.80]
* D172_016535: chemotaxis protein CheR [K00575; EC 2.1.1.80]
* D172_013425: flagellar motor switch protein FliG [K02410]
* D172_013395: flagellar motor switch protein FliM [K02416]
* D172_013390: flagellar motor switch protein FliN [K02417]
* motC (D172_013320): flagellar motor protein [K02556]
* D172_014295: flagellar motor protein PomA [K02556]
* D172_013315: chemotaxis protein [K02557]
* motB (D172_014290): flagellar motor protein MotB [K02557]
